Path2Models BMID000000140615: D-Arginine and D-ornithine metabolism
Organism: Nitrosospira multiformis (strain ATCC 25196 / NCIMB 11849)
3 reactions and 1 gene.
The model assigns no subsystems; reactions are grouped by the KEGG pathway of their KEGG reaction, so a group may be only a fragment of its pathway. Arrows are two-way because the pipeline did not curate directions.

1. D-Arginine:2-oxoglutarate aminotransferase, EC 2.6.1.21
   D-argininium(1+) + a 2-oxocarboxylate ⇌ 5-guanidino-2-oxopentanoate + a D-amino acid  (intracellular)
   Genes: Nmul_A1990

2. D-Ornithine:2-oxoglutarate aminotransferase, EC 2.6.1.21
   D-ornithinium(1+) + a 2-oxocarboxylate ⇌ 5-amino-2-oxopentanoic acid zwitterion + a D-amino acid  (intracellular)
   Genes: Nmul_A1990

3. D-Ornithine:oxygen oxidoreductase (deaminating), EC 1.4.3.3
   NH4(+) + 5-amino-2-oxopentanoic acid zwitterion + hydrogen peroxide ⇌ D-ornithinium(1+) + H2O + dioxygen  (intracellular)
   Genes: Nmul_A1990